Fatty acid biosynthesis in an organism or community that the file does not name
Subsystem of Automatically generated model for Zebrafish-Muscle-wt - Zebrafish-Muscle-wt (SimonLammmm/ad-pd-retinoid), a genome-scale metabolic model of an organism or community that the file does not name. It holds 4 reactions.
The model file names no subsystems; reactions are grouped by the subsystem or pathway that their identifiers have in BiGG, VMH, KEGG or MetaCyc, so a group may be only a fragment of its pathway.

1. Palmitate:CoA ligase (AMP-forming) [mitochondrial outer membrane] (FACOAL160mom), EC 6.2.1.3
   ATP [cytoplasm] + CoA [cytoplasm] + Hexadecanoate (n-C16:0) [membrane] <=> Diphosphate [cytoplasm] + AMP [cytoplasm] + Palmitoyl-CoA (n-C16:0CoA) [membrane]

2. Palmitate:CoA ligase (AMP-forming) [plasma membrane] (FACOAL160pm), EC 6.2.1.3
   ATP [cytoplasm] + CoA [cytoplasm] + Hexadecanoate (n-C16:0) [membrane] <=> Diphosphate [cytoplasm] + AMP [cytoplasm] + Palmitoyl-CoA (n-C16:0CoA) [membrane]

3. Palmitate:CoA ligase (AMP-forming) [endoplasmic reticulum membrane] (FACOAL160r), EC 6.2.1.3
   ATP [endoplasmic reticulum lumen] + CoA [endoplasmic reticulum lumen] + Hexadecanoate (n-C16:0) [membrane] <=> Diphosphate [endoplasmic reticulum lumen] + AMP [endoplasmic reticulum lumen] + Palmitoyl-CoA (n-C16:0CoA) [membrane]

4. Palmitate:CoA ligase (AMP-forming) [peroxisome] (FACOAL160p), EC 6.2.1.3
   ATP [peroxisomal matrix] + CoA [peroxisomal matrix] + Hexadecanoate (n-C16:0) [membrane] <=> Diphosphate [peroxisomal matrix] + AMP [peroxisomal matrix] + Palmitoyl-CoA (n-C16:0CoA) [membrane]